29391.22 (emmamglass/PATHGENN): genome-scale metabolic model of Gemella morbillorum
File 29391.22.sbml in the GitHub repository emmamglass/PATHGENN.

The model has 854 reactions, 949 metabolites and 503 genes. Metabolites by compartment: cytosol 899, extracellular 50.
The model file names no subsystems; reactions are grouped by the subsystem or pathway that their identifiers have in BiGG, VMH, KEGG or MetaCyc, so a group may be only a fragment of its pathway.

Subsystems (reactions, genes):
- Reactions with no subsystem: 76, 67
- Purine metabolism: 66, 66
- Pyrimidine metabolism: 60, 40
- Exchange and demand reactions: 51, 0
- Transport: 42, 0
- Cysteine and methionine metabolism: 26, 27
- Glycolysis / Gluconeogenesis: 26, 29
- Fatty acid biosynthesis: 22, 5
- Metabolism of xenobiotics by cytochrome P450: 20, 2
- Amino sugar and nucleotide sugar metabolism: 19, 18
- Arginine and proline metabolism: 17, 22
- Pentose phosphate pathway: 14, 18
- One carbon pool by folate: 14, 10
- Porphyrin and chlorophyll metabolism: 13, 13
- Starch and sucrose metabolism: 12, 14
- Terpenoid backbone biosynthesis: 12, 9
- Glycine, serine and threonine metabolism: 12, 15
- Alanine, aspartate and glutamate metabolism: 12, 12
- Ubiquinone and other terpenoid-quinone biosynthesis: 12, 8
- Nicotinate and nicotinamide metabolism: 12, 14
- Glycerophospholipid metabolism: 11, 8
- Fructose and mannose metabolism: 11, 18
- Folate biosynthesis: 11, 8
- Phenylalanine metabolism: 10, 17
- Valine, leucine and isoleucine degradation: 10, 6
- Tryptophan metabolism: 10, 8
- Glycerolipid metabolism: 9, 10
- Pantothenate and CoA biosynthesis: 9, 7
- Pyruvate metabolism: 9, 16
- Fatty acid elongation: 9, 3
- Thiamine metabolism: 9, 11
- Galactose metabolism: 8, 5
- Lysine biosynthesis: 8, 5
- Selenocompound metabolism: 8, 21
- Drug metabolism - other enzymes: 8, 7
- Chloroalkane and chloroalkene degradation: 7, 6
- Peptidoglycan biosynthesis: 7, 8
- Chlorocyclohexane and chlorobenzene degradation: 6, 5
- Methane metabolism: 6, 7
- Sulfur metabolism: 5, 7
- Nitrogen metabolism: 5, 7
- Glutathione metabolism: 5, 5
- Limonene and pinene degradation: 5, 3
- Phenylalanine, tyrosine and tryptophan biosynthesis: 5, 4
- Benzoate degradation: 4, 2
- Propanoate metabolism: 4, 5
- Glyoxylate and dicarboxylate metabolism: 4, 4
- Fatty Acid Degradation: 4, 5
- Pentose and glucuronate interconversions: 4, 4
- Drug metabolism - cytochrome P450: 4, 2
- D-Glutamine and D-glutamate metabolism: 3, 5
- Vitamin B6 metabolism: 3, 3
- D-Alanine metabolism: 3, 4
- Riboflavin metabolism: 3, 6
- Tyrosine metabolism: 3, 3
- Butanoate metabolism: 3, 3
- Nitrotoluene degradation: 3, 1
- Aminobenzoate degradation: 3, 6
- Aminoacyl-tRNA biosynthesis: 2, 3
- Styrene degradation: 2, 5
- Xylene degradation: 2, 1
- beta-Alanine metabolism: 2, 2
- Carbon fixation in photosynthetic organisms: 2, 3
- Taurine and hypotaurine metabolism: 2, 3
- Naphthalene degradation: 2, 2
- Phosphonate and phosphinate metabolism: 2, 2
- Ascorbate and aldarate metabolism: 2, 3
- Butirosin and neomycin biosynthesis: 2, 1
- Valine, leucine and isoleucine biosynthesis: 2, 1
- Arachidonic acid metabolism: 2, 1
- Phenylpropanoid biosynthesis: 2, 2
- Penicillin and cephalosporin biosynthesis: 2, 3
- Streptomycin biosynthesis: 2, 2
- Lipoic acid metabolism: 2, 1
- Cyanoamino acid metabolism: 2, 1
- Lipopolysaccharide biosynthesis: 2, 2
- capsaicin biosynthesis: 2, 0
- Steroid degradation: 1, 1
- Biosynthesis of unsaturated fatty acids: 1, 2
- pyruvate fermentation to acetate and lactate I: 1, 4
- superpathway of cytosolic glycolysis (plants), pyruvate dehydrogenase and TCA cycle: 1, 1
- unsaturated, even numbered fatty acid beta-oxidation: 1, 1
- molybdenum cofactor biosynthesis: 1, 2
- Biosynthesis of ansamycins: 1, 2
- Sphingolipid metabolism: 1, 1
- base-degraded thiamine salvage: 1, 2
- superpathway of seleno-compound metabolism: 1, 1
- cyanate degradation: 1, 2
- Ether lipid metabolism: 1, 1
- glycerol degradation V: 1, 1
- Histidine metabolism: 1, 1
- Retinol metabolism: 1, 1
- Glycosphingolipid biosynthesis - ganglio series: 1, 2
- Synthesis and degradation of ketone bodies: 1, 1
- Inositol phosphate metabolism: 1, 1
- orthanilate degradation: 1, 0
- superpathway of phospholipid biosynthesis I (bacteria): 1, 0
- nitrate reduction I (denitrification): 1, 0
- poly(ribitol phosphate) wall teichoic acid biosynthesis I (B. subtilis): 1, 0
- 2-amino-3-carboxymuconate semialdehyde degradation to glutaryl-CoA: 1, 0
- indole-3-acetate degradation: 1, 0
- iron reduction and absorption: 1, 0
- nitrogen fixation II (flavodoxin): 1, 0
- Bisphenol degradation: 1, 0
- L-methionine biosynthesis IV (archaea): 1, 0
- 4-aminophenol degradation: 1, 0
- toluene degradation IV (aerobic) (via catechol): 1, 0
- L-lysine degradation XI (mammalian): 1, 0
- nitrite-dependent anaerobic methane oxidation: 1, 0
- nitrate reduction V (assimilatory): 1, 0
- L-lysine biosynthesis I: 1, 0
- enterobacterial common antigen biosynthesis: 1, 0
- rubber biosynthesis: 1, 0
- L-lysine degradation VI: 1, 0
- hydrogen production I: 1, 0
- 1,3-propanediol biosynthesis (engineered): 1, 0

Biomass reaction Biomass Reaction: 0.4 Protein biosynthesis + 0.15 RNA transcription + 0.05 DNA replication + 0.05 Lipid + 0.2 Cell Wall polymer + 0.2 Cofactor Pool + 20 H2O + 20 ATP => Biomass + 20 ADP + 20 Phosphate